Triacylglycerol Degradation TG(18:0/18:3(6Z,9Z,12Z)/20:1(13Z)) (SMP0012681, PW013544)

Organism: Arabidopsis thaliana
Category: Metabolite Pathway / Metabolic

Steps:
1. Water + TG(18:0/18:3(6Z,9Z,12Z)/20:1(13Z)) => DG(18:0/18:3(6Z,9Z,12Z)/0:0) + Hydrogen Ion + Paullinic acid; catalysed by triacylglycerol lipase (SDP1); EC 3.1.1.3
2. Water + DG(18:0/18:3(6Z,9Z,12Z)/0:0) => MG(0:0/18:3(6Z,9Z,12Z)/0:0) + Stearic acid + Hydrogen Ion; catalysed by diglyceride lipase (?); EC 3.1.1.34/3.1.1.79
3. MG(0:0/18:3(6Z,9Z,12Z)/0:0) => MG(18:3(6Z,9Z,12Z)/0:0/0:0); spontaneous
4. Water + MG(18:3(6Z,9Z,12Z)/0:0/0:0) => Glycerol + Gamma-Linolenic acid + Hydrogen Ion; catalysed by acylhydrolase (DSEL); EC 3.1.1.23
5. Glycerol + Adenosine triphosphate <=> Adenosine diphosphate + Hydrogen Ion + Glycerol 3-phosphate; catalysed by glycerol kinase (NHO1); EC 2.7.1.30
6. Transport: Glycerol 3-phosphate [Cytosol] => Glycerol 3-phosphate [Mitochondrial Inner Membrane]; transporter: glycerol 3-phosphate transporter (?)
7. Glycerol 3-phosphate + an electron-transfer quinone => Glycerone phosphate + electron-transfer quinol; catalysed by glycerol-3-phosphate dehydrogenase (SDP6); EC 1.1.5.3

Linked pathways:
diacylglycerol and triacylglycerol biosynthesis via TG(18:0/18:3(6Z,9Z,12Z)/20:1(13Z))

Proteins:
glycerol kinase (NHO1, Q9M8L4); acylhydrolase (DSEL, O49523); glycerol 3-phosphate transporter (?, Z0Z000); glycerol-3-phosphate dehydrogenase (SDP6, Q9SS48); diglyceride lipase (?, Z0Z000); triacylglycerol lipase (SDP1, Q9LZA6)

Metabolites:
Adenosine diphosphate; Adenosine triphosphate; DG(18:0/18:3(6Z,9Z,12Z)/0:0); Gamma-Linolenic acid; Glycerol; Glycerol 3-phosphate; Glycerone phosphate; Hydrogen Ion; MG(0:0/18:3(6Z,9Z,12Z)/0:0); MG(18:3(6Z,9Z,12Z)/0:0/0:0); Paullinic acid; Stearic acid; TG(18:0/18:3(6Z,9Z,12Z)/20:1(13Z)); Water; an electron-transfer quinone; electron-transfer quinol

Summary:
In higher plants, the primary seed storage reserve is triacylglycerol rather than carbohydrates. Thus, triacylglycerol degradation is an important pathway from which plants obtain energy for growth. First, triacylglycerol lipase, an enzyme localized to the oil body (storage vacuole) membrane, catalyzes the conversion of a triglyceride into a 1,2-diglyceride. Second, the predicted enzyme diglyceride lipase (coloured orange in the image) is theorized to catalyze the conversion of a 1,2-diglyceride iinto a 2-acylglycerol. Third, a 2-acylglycerol is spontaneously converted into a 1-monoglyceride. Fourth, acylhydrolase catalyzes the conversion of a 1-monoglyceride into glycerol. Fifth, glycerol kinase catalyzes the conversion of glycerol into glycerol 3-phosphate. Sixth, glycerol-3-phosphate dehydrogenase (coloured dark green in the image), localized to the mitochondrial inner membrane, catalyzes the conversion of glycerol 3-phosphate into glycerone phosphate.

References:
PMID 22303259, PMID 21477884, PMID 14756771, PMID 12586344, PMID 11130712, PMID 27862469, PMID 11130713